One subsystem of SRR9206046.asm1 (Gibbons-Lab/2021_microbiome_course_data), a genome-scale metabolic model of an organism or community that the file does not name: 6 reactions and 6 genes.
The model file names no subsystems; reactions are grouped by the subsystem or pathway that their identifiers have in BiGG, VMH, KEGG or MetaCyc, so a group may be only a fragment of its pathway.

reaction | equation | compartment | EC | gene rule | PMID
Deamino-NAD+ nucleotidohydrolase | Deamino-NAD+ + H2O → AMP + 2 H+ + Nicotinate D-ribonucleotide | cytosol | 3.6.1.22, 3.6.1.9 | k141_42_3 | -
5'-nucleotidase | H2O + Nicotinate D-ribonucleotide → Nicotinate D-ribonucleoside + Phosphate | cytosol | 3.1.3.-, 3.1.3.5 | k141_54_63 | -
Nicotinate-mononucleotide adenylyltransferase | ATP + Deamino-NAD+ + L-Glutamine + H2O → AMP + L-Glutamate + H+ + NAD+ + Diphosphate | cytosol | 6.3.5.1 | k141_11_44 or k141_13_35 | -
Nicotinamide ribonucleotide phosphohydrolase | H2O + NMN → Phosphate + N Ribosylnicotinamide | cytosol | 3.1.3.-, 3.1.3.5 | k141_54_63 | -
Purine nucleoside phosphorylase | Phosphate + N Ribosylnicotinamide ⇌ H+ + Nicotinamide + Alpha-D-Ribose 1-phosphate | cytosol | 2.4.2.1 | k141_45_61 or k141_48_23 | -
Nucleotide phosphatase | H+ + Nicotinate + Alpha-D-Ribose 1-phosphate → Nicotinate D-ribonucleoside + Phosphate | cytosol | 2.4.2.1 | k141_45_61 | -

Subsystem: NAD Metabolism